Metabolic pathways - Bordetella bronchiseptica S798 (part 7 of 8)
KEGG pathway bbx01100
Organism: Bordetella bronchiseptica S798 (Prokaryotes > Bacteria > Betaproteobacteria > Bordetella)
Genes are placed on KEGG's reference pathway by orthology. The organism may not use every step.

## Further reactions
* Folinic acid <=> 5,10-Methenyltetrahydrofolate. ATP + Folinic acid + H+ <=> ADP + Orthophosphate + 5,10-Methenyltetrahydrofolate (R02301, EC 6.3.3.2). Catalysed by 5-formyltetrahydrofolate cyclo-ligase: BBS798_0200.
* Tetrahydrofolate <=> 10-Formyltetrahydrofolate. L-Methionyl-tRNA + 10-Formyltetrahydrofolate <=> Tetrahydrofolate + N-Formylmethionyl-tRNA (R03940, EC 2.1.2.9). Catalysed by methionyl-tRNA formyltransferase: wbmU (BBS798_0123), wbmR (BBS798_0126), wbmQ (BBS798_0127), fmt (BBS798_0243).
* Tetrahydrofolate <=> 5,10-Methenyltetrahydrofolate. 5'-Phosphoribosylglycinamide + 5,10-Methenyltetrahydrofolate + H2O <=> 5'-Phosphoribosyl-N-formylglycinamide + Tetrahydrofolate (R04326, EC 2.1.2.2). Catalysed by phosphoribosylglycinamide formyltransferase 1: purN.
* Folate <=> Tetrahydrofolate. Tetrahydrofolate + 2 NADP+ <=> Folate + 2 NADPH + 2 H+ (R00940, EC 1.5.1.3). Catalysed by dihydrofolate reductase: folA.
* Dihydrofolate <=> Folate. Dihydrofolate + NADP+ <=> Folate + NADPH + H+ (R02236, EC 1.5.1.3). Catalysed by dihydrofolate reductase: folA.
* L-Methionine <=> Methanethiol. O-Acetyl-L-homoserine + Methanethiol <=> L-Methionine + Acetate (R00651, EC 2.5.1.49). Catalysed by O-acetylhomoserine (thiol)-lyase: metY (BBS798_1023), BBS798_1878.
* Thiosulfate <=> Sulfite. Thiosulfate + Cyanide ion <=> Sulfite + Thiocyanate (R01931, EC 2.8.1.1). Catalysed by thiosulfate/3-mercaptopyruvate sulfurtransferase: BBS798_1797.
* P1,P4-Bis(5'-adenosyl)tetraphosphate <=> ADP. P1,P4-Bis(5'-adenosyl)tetraphosphate + H2O <=> 2 ADP (R00125, EC 3.6.1.41). Catalysed by bis(5'-nucleosyl)-tetraphosphatase (symmetrical): apaH (BBS798_4177).
* AMP <=> Adenine. AMP + H2O <=> Adenine + D-Ribose 5-phosphate (R00182, EC 3.2.2.4). Catalysed by AMP nucleosidase: amn (BBS798_2795).
* AMP <=> Adenosine. ATP + Adenosine <=> ADP + AMP (R00185, EC 2.7.1.20). Catalysed by adenosine kinase: BBS798_4163.
* Adenosine <=> Adenine. Adenosine + Orthophosphate <=> Adenine + alpha-D-Ribose 1-phosphate (R01561, EC 2.4.2.1). Catalysed by purine-nucleoside/S-methyl-5'-thioadenosine phosphorylase / adenosine deaminase: BBS798_3428.
* AMP <=> Adenine. AMP + Diphosphate <=> Adenine + 5-Phospho-alpha-D-ribose 1-diphosphate (R00190, EC 2.4.2.7). Catalysed by adenine phosphoribosyltransferase: apt (BBS798_4270).
* 3',5'-Cyclic AMP <=> AMP. 3',5'-Cyclic AMP + H2O <=> AMP (R00191, EC 3.1.4.53). Catalysed by 3',5'-cyclic-AMP phosphodiesterase: BBS798_4610, BBS798_4709.
* dATP <=> dADP. dATP + Pyruvate <=> dADP + Phosphoenolpyruvate (R01138, EC 2.7.1.40). Catalysed by pyruvate kinase: pykA.
* dADP <=> dAMP. ATP + dAMP <=> ADP + dADP (R01547, EC 2.7.4.3). Catalysed by adenylate kinase: adk.
* dAMP <=> Deoxyadenosine. dAMP + H2O <=> Deoxyadenosine + Orthophosphate (R02088, EC 3.1.3.5). Catalysed by 5'-nucleotidase: BBS798_0429; 5'/3'-nucleotidase: surE.
* Methanesulfonic acid <=> Sulfite. Methanesulfonic acid + NADH + H+ + Oxygen <=> Formaldehyde + NAD+ + Sulfite + H2O (R09513, EC 1.14.13.111). Catalysed by toluene monooxygenase electron transfer component: BBS798_0515; methanesulfonate monooxygenase subunit alpha: BBS798_0510; methanesulfonate monooxygenase subunit beta: BBS798_0511.
* Methanesulfonic acid <=> Sulfite. Methanesulfonic acid + Reduced FMN + Oxygen <=> FMN + Sulfite + H2O + Formaldehyde (R10206, EC 1.14.14.34, 1.14.14.5). Catalysed by FMN reductase: BBS798_0616.
* L-Methionine <=> L-Methionine S-oxide. L-Methionine + Thioredoxin disulfide + H2O <=> L-Methionine S-oxide + Thioredoxin (R02025, EC 1.8.4.14). Catalysed by L-methionine (R)-S-oxide reductase: BBS798_0101.
* Cob(I)yrinate a,c diamide <=> Adenosyl cobyrinate a,c diamide. Cob(I)yrinate a,c diamide + ATP <=> Adenosyl cobyrinate a,c diamide + Triphosphate (R05220, EC 2.5.1.17). Catalysed by cob(I)alamin adenosyltransferase: BBS798_0173.
* 1-(5'-Phosphoribosyl)-5-amino-4-imidazolecarboxamide <=> 5-Amino-4-imidazolecarboxyamide. 1-(5'-Phosphoribosyl)-5-amino-4-imidazolecarboxamide + Diphosphate <=> 5-Amino-4-imidazolecarboxyamide + 5-Phospho-alpha-D-ribose 1-diphosphate (R04378, EC 2.4.2.7). Catalysed by adenine phosphoribosyltransferase: apt.
* Hypoxanthine <=> Adenine. Adenine + H2O <=> Hypoxanthine + Ammonia (R01244, EC 3.5.4.2). Catalysed by adenine deaminase: add (BBS798_1216).
* Dimethylallyl diphosphate <=> tRNA containing 6-isopentenyladenosine. Dimethylallyl diphosphate + tRNA adenine <=> Diphosphate + tRNA containing 6-isopentenyladenosine (R01122, EC 2.5.1.75). Catalysed by tRNA dimethylallyltransferase: miaA (BBS798_3852).
* D-Fructose 1-phosphate <=> Glycerone phosphate. D-Fructose 1-phosphate <=> Glycerone phosphate + D-Glyceraldehyde (R02568, EC 4.1.2.13). Catalysed by fructose-bisphosphate aldolase, class II: fba.
* D-Mannose <=> D-Mannose 6-phosphate. Protein N(pi)-phospho-L-histidine + D-Mannose <=> Protein histidine + D-Mannose 6-phosphate (R02630, EC 2.7.1.191). Catalysed by mannose PTS system EIIA component: BBS798_2052.
* CTP <=> CMP. CTP + H2O <=> CMP + Diphosphate (R00515, EC 3.6.1.-). Catalysed by nucleoside triphosphate pyrophosphatase: maf (BBS798_1766).
* CMP <=> Cytidine. CMP + H2O <=> Cytidine + Orthophosphate (R00511, EC 3.1.3.5). Catalysed by 5'-nucleotidase: BBS798_0429; 5'/3'-nucleotidase: surE.
* CDP <=> CMP. ATP + CMP <=> ADP + CDP (R00512, EC 2.7.4.25). Catalysed by CMP/dCMP kinase: cmk (BBS798_3300).
* dCTP <=> dUTP. dCTP + H2O <=> dUTP + Ammonia (R02325, EC 3.5.4.13). Catalysed by dCTP deaminase: dcd (BBS798_0818).
* dUDP <=> dUMP. ATP + dUMP <=> ADP + dUDP (R02098, EC 2.7.4.9). Catalysed by dTMP kinase: tmk.
* (S)-5-Amino-3-oxohexanoic acid <=> L-3-Aminobutyryl-CoA. (S)-5-Amino-3-oxohexanoic acid + Acetyl-CoA <=> L-3-Aminobutyryl-CoA + Acetoacetate (R10564, EC 2.3.1.247). Catalysed by 3-keto-5-aminohexanoate cleavage enzyme: BBS798_2276.
* D-Lysine <=> 6-Amino-2-oxohexanoate. D-Lysine + 2-Oxo acid <=> 6-Amino-2-oxohexanoate + D-Amino acid (R02851, EC 2.6.1.21). Catalysed by D-alanine transaminase: BBS798_0166, BBS798_0328.
* L-Serine <=> Dehydroalanine. L-Serine <=> Dehydroalanine + H2O (R00590, EC 4.3.1.17). Catalysed by L-serine dehydratase: sdaA.
* L-Serine <=> 5,10-Methylenetetrahydromethanopterin. L-Serine + 5,6,7,8-Tetrahydromethanopterin <=> 5,10-Methylenetetrahydromethanopterin + Glycine + H2O (R09099, EC 2.1.2.1). Catalysed by glycine hydroxymethyltransferase: glyA.
* N-Acetyl-D-glucosamine <=> N-Acetyl-alpha-D-glucosamine 1-phosphate. N-Acetyl-D-glucosamine + ATP <=> N-Acetyl-alpha-D-glucosamine 1-phosphate + ADP (R08968, EC 2.7.1.162, 2.7.1.-). Catalysed by N-acetylmuramate 1-kinase: BBS798_3896.
* Chitobiose <=> N-Acetyl-D-glucosamine. Chitobiose + H2O <=> 2 N-Acetyl-D-glucosamine (R00022, EC 3.2.1.52). Catalysed by beta-N-acetylhexosaminidase: nagZ (BBS798_3176).
* Uroporphyrinogen I <=> Coproporphyrinogen I. Uroporphyrinogen I <=> Coproporphyrinogen I + 4 CO2 (R04972, EC 4.1.1.37). Catalysed by uroporphyrinogen decarboxylase: hemE.
* Heme <=> Heme O. Heme + H2O + trans,trans-Farnesyl diphosphate <=> Heme O + Diphosphate (R07411, EC 2.5.1.141). Catalysed by heme o synthase: BBS798_4598.
* Heme O <=> Heme A. Heme O + H2O + 2 Acceptor <=> Heme A + 2 Reduced acceptor (R07412, EC 1.17.99.9). Catalysed by heme a synthase: BBS798_4599.
* Hydroxyproline <=> L-1-Pyrroline-3-hydroxy-5-carboxylate. Hydroxyproline + NAD+ <=> L-1-Pyrroline-3-hydroxy-5-carboxylate + NADH + H+ (R03291, EC 1.5.1.2). Catalysed by pyrroline-5-carboxylate reductase: proC.
* Hydroxyproline <=> L-1-Pyrroline-3-hydroxy-5-carboxylate. Hydroxyproline + NADP+ <=> L-1-Pyrroline-3-hydroxy-5-carboxylate + NADPH + H+ (R03293, EC 1.5.1.2). Catalysed by pyrroline-5-carboxylate reductase: proC.
* alpha-D-Ribose 1-phosphate <=> D-Ribose 5-phosphate (R01057, EC 5.4.2.2). Catalysed by phosphomannomutase / phosphoglucomutase: pgm.
* UMP <=> UTP. UTP + H2O <=> UMP + Diphosphate (R00662, EC 3.6.1.-). Catalysed by nucleoside triphosphate pyrophosphatase: maf.
* UMP <=> Uridine. UMP + H2O <=> Uridine + Orthophosphate (R00963, EC 3.1.3.5). Catalysed by 5'-nucleotidase: BBS798_0429; 5'/3'-nucleotidase: surE.
* UMP <=> Uracil. UMP + Diphosphate <=> Uracil + 5-Phospho-alpha-D-ribose 1-diphosphate (R00966, EC 2.4.2.9). Catalysed by uracil phosphoribosyltransferase: upp (BBS798_1327).
* Thiamin diphosphate <=> Thiamin monophosphate. Thiamin diphosphate + H2O <=> Thiamin monophosphate + Orthophosphate (R00615, EC 3.6.1.-). Catalysed by ribosome biogenesis GTPase / thiamine phosphate phosphatase: BBS798_3272.
* Thiamin diphosphate <=> Thiamin triphosphate. Thiamin diphosphate + ADP <=> Thiamin triphosphate + AMP (R11319, EC 2.7.4.3). Catalysed by adenylate kinase: adk.
* 1-Phosphatidyl-D-myo-inositol <=> Inositol 1-phosphate. 1-Phosphatidyl-D-myo-inositol + H2O <=> Inositol 1-phosphate + 1,2-Diacyl-sn-glycerol (R03332, EC 3.1.4.3). Catalysed by phospholipase C: BBS798_3238.
* Inositol 1-phosphate <=> myo-Inositol. Inositol 1-phosphate + H2O <=> myo-Inositol + Orthophosphate (R01185, EC 3.1.3.25). Catalysed by myo-inositol-1(or 4)-monophosphatase: suhB, BBS798_3952.
* 2-Polyprenyl-6-methoxyphenol <=> 2-Polyprenyl-6-methoxy-1,4-benzoquinone. 2-Polyprenyl-6-methoxyphenol + Oxygen <=> 2-Polyprenyl-6-methoxy-1,4-benzoquinone + H2O (R08773, EC 1.14.13.-). Catalysed by 2-octaprenyl-6-methoxyphenol hydroxylase: BBS798_3791.
* 2-Polyprenyl-6-methoxy-1,4-benzoquinone <=> 2-Polyprenyl-3-methyl-6-methoxy-1,4-benzoquinone. 2-Polyprenyl-6-methoxy-1,4-benzoquinone + S-Adenosyl-L-methionine <=> 2-Polyprenyl-3-methyl-6-methoxy-1,4-benzoquinone + S-Adenosyl-L-homocysteine (R08774). Catalysed by demethylmenaquinone methyltransferase / 2-methoxy-6-polyprenyl-1,4-benzoquinol methylase: ubiE.
* 2-Polyprenyl-3-methyl-6-methoxy-1,4-benzoquinone <=> 2-Polyprenyl-3-methyl-5-hydroxy-6-methoxy-1,4-benzoquinone. 2-Polyprenyl-3-methyl-6-methoxy-1,4-benzoquinone + Reduced acceptor + Oxygen <=> 2-Polyprenyl-3-methyl-5-hydroxy-6-methoxy-1,4-benzoquinone + Acceptor + H2O (R08775, EC 1.14.13.-). Catalysed by 3-demethoxyubiquinol 3-hydroxylase: BBS798_0847.
* Links Ubiquinol and Ubiquinone. 2 Ubiquinol + Oxygen + 4 H+ <=> 2 Ubiquinone + 2 H2O + 4 H+ (R11325, EC 7.1.1.7). Catalysed by cytochrome bd ubiquinol oxidase subunit I: cioA (BBS798_1200), BBS798_3805, cydA (BBS798_4275); cytochrome bd ubiquinol oxidase subunit II: cioB (BBS798_1201), BBS798_3804, cydB (BBS798_4274).
* Links Ubiquinol and Ubiquinone. 2 Ubiquinol + Oxygen + 8 H+ <=> 2 Ubiquinone + 2 H2O + 8 H+ (R11335, EC 7.1.1.3). Catalysed by cytochrome o ubiquinol oxidase subunit II: cyoA (BBS798_1245), BBS798_1272; cytochrome o ubiquinol oxidase subunit I: cyoB (BBS798_1246), BBS798_1271.
* Carboxynorspermidine <=> Norspermidine. Carboxynorspermidine <=> Norspermidine + CO2 (R09082, EC 4.1.1.96). Catalysed by carboxynorspermidine decarboxylase: nspC (BBS798_3911).
* meso-2,6-Diaminoheptanedioate <=> UDP-N-acetylmuramoyl-L-alanyl-gamma-D-glutamyl-meso-2,6-diaminopimelate. ATP + UDP-N-acetylmuramoyl-L-alanyl-D-glutamate + meso-2,6-Diaminoheptanedioate <=> ADP + Orthophosphate + UDP-N-acetylmuramoyl-L-alanyl-gamma-D-glutamyl-meso-2,6-diaminopimelate (R02788, EC 6.3.2.13). Catalysed by MurE/MurF fusion protein: murE (BBS798_3980).
* UDP-N-acetylmuramoyl-L-alanyl-gamma-D-glutamyl-meso-2,6-diaminopimelate <=> UDP-N-acetylmuramoyl-L-alanyl-D-glutamyl-6-carboxy-L-lysyl-D-alanyl-D-alanine. ATP + UDP-N-acetylmuramoyl-L-alanyl-gamma-D-glutamyl-meso-2,6-diaminopimelate + D-Alanyl-D-alanine <=> ADP + Orthophosphate + UDP-N-acetylmuramoyl-L-alanyl-D-glutamyl-6-carboxy-L-lysyl-D-alanyl-D-alanine (R04617, EC 6.3.2.10). Catalysed by MurE/MurF fusion protein: murE.
* UDP-N-acetylmuramoyl-L-alanyl-D-glutamyl-6-carboxy-L-lysyl-D-alanyl-D-alanine <=> Undecaprenyl-diphospho-N-acetylmuramoyl-L-alanyl-D-glutamyl-meso-2,6-diaminopimeloyl-D-alanyl-D-alanine. UDP-N-acetylmuramoyl-L-alanyl-D-glutamyl-6-carboxy-L-lysyl-D-alanyl-D-alanine + di-trans,poly-cis-Undecaprenyl phosphate <=> UMP + Undecaprenyl-diphospho-N-acetylmuramoyl-L-alanyl-D-glutamyl-meso-2,6-diaminopimeloyl-D-alanyl-D-alanine (R05630, EC 2.7.8.13). Catalysed by phospho-N-acetylmuramoyl-pentapeptide-transferase: mraY (BBS798_3979).
* Undecaprenyl-diphospho-N-acetylmuramoyl-L-alanyl-D-glutamyl-meso-2,6-diaminopimeloyl-D-alanyl-D-alanine <=> Undecaprenyl-diphospho-N-acetylmuramoyl-(N-acetylglucosamine)-L-alanyl-D-glutamyl-meso-2,6-diaminopimeloyl-D-alanyl-D-alanine. Undecaprenyl-diphospho-N-acetylmuramoyl-L-alanyl-D-glutamyl-meso-2,6-diaminopimeloyl-D-alanyl-D-alanine + UDP-N-acetyl-alpha-D-glucosamine <=> Undecaprenyl-diphospho-N-acetylmuramoyl-(N-acetylglucosamine)-L-alanyl-D-glutamyl-meso-2,6-diaminopimeloyl-D-alanyl-D-alanine + UDP (R05032, EC 2.4.1.227). Catalysed by UDP-N-acetylglucosamine--N-acetylmuramyl-(pentapeptide) pyrophosphoryl-undecaprenol N-acetylglucosamine transferase: murG (BBS798_3976).
* D-Glucuronolactone <=> D-Glucarate. D-Glucuronolactone + NAD+ + 2 H2O <=> D-Glucarate + NADH + H+ (R02957, EC 1.2.1.3). Catalysed by aldehyde dehydrogenase (NAD+): BBS798_0625, BBS798_0722, BBS798_4743.
* 2,5-Dioxopentanoate <=> 2-Oxoglutarate. 2,5-Dioxopentanoate + NAD+ + H2O <=> 2-Oxoglutarate + NADH + H+ (R11768, EC 1.2.1.-). Catalysed by alpha-ketoglutaric semialdehyde dehydrogenase: gabD (BBS798_2965), BBS798_4419.
* 5-Dehydro-4-deoxy-D-glucarate <=> 2-Hydroxy-3-oxopropanoate. 5-Dehydro-4-deoxy-D-glucarate <=> Pyruvate + 2-Hydroxy-3-oxopropanoate (R02754, EC 4.1.2.20). Catalysed by 2-dehydro-3-deoxyglucarate aldolase: BBS798_1901.
* Toluate <=> cis-1,2-Dihydroxy-4-methylcyclohexa-3,5-diene-1-carboxylate. Toluate + Oxygen + NADPH + H+ <=> cis-1,2-Dihydroxy-4-methylcyclohexa-3,5-diene-1-carboxylate + NADP+ (R05291, EC 1.14.12.-). Catalysed by benzoate/toluate 1,2-dioxygenase reductase component: BBS798_0705.
* Indole-3-acetaldehyde <=> Indole-3-acetate. Indole-3-acetaldehyde + NAD+ + H2O <=> Indole-3-acetate + NADH + H+ (R02678, EC 1.2.1.3). Catalysed by aldehyde dehydrogenase (NAD+): BBS798_0625, BBS798_0722, BBS798_4743.
* (Indol-3-yl)acetamide <=> Indole-3-acetate. (Indol-3-yl)acetamide + H2O <=> Indole-3-acetate + Ammonia (R03096, EC 3.5.1.4, 3.5.1.-). Catalysed by amidase: BBS798_0612, BBS798_2324, BBS798_3214, BBS798_3904, BBS798_4762; indoleacetamide hydrolase: BBS798_3815.
* 3-Indoleacetonitrile <=> Indole-3-acetate. 3-Indoleacetonitrile + 2 H2O <=> Indole-3-acetate + Ammonia (R03093, EC 3.5.5.1). Catalysed by nitrilase: BBS798_1084.
* 4-Hydroxybenzoyl-CoA <=> 4-Hydroxybenzoate. 4-Hydroxybenzoyl-CoA + H2O <=> 4-Hydroxybenzoate + CoA (R01301, EC 3.1.2.23). Catalysed by 4-hydroxybenzoyl-CoA thioesterase: BBS798_4189.
* Phenylacetyl-CoA <=> Phenylacetic acid. Phenylacetyl-CoA + H2O <=> Phenylacetic acid + CoA (R09840, EC 3.1.2.-). Catalysed by acyl-CoA thioesterase: paaI (BBS798_3260).
* 3-Oxoadipyl-CoA <=> 3-Oxoadipate. Succinyl-CoA + 3-Oxoadipate <=> Succinate + 3-Oxoadipyl-CoA (R02990, EC 2.8.3.6). Catalysed by 3-oxoadipate CoA-transferase, alpha subunit: catI (BBS798_0410), pcaI (BBS798_2106); 3-oxoadipate CoA-transferase, beta subunit: catJ (BBS798_0409), pcaJ (BBS798_2107).
* 3-Oxoadipate <=> 2-Maleylacetate. 3-Oxoadipate + NAD+ <=> 2-Maleylacetate + NADH + H+ (R02988, EC 1.3.1.32). Catalysed by maleylacetate reductase: BBS798_2621.
* 3-Oxoadipate <=> 2-Maleylacetate. 3-Oxoadipate + NADP+ <=> 2-Maleylacetate + NADPH + H+ (R02989, EC 1.3.1.32). Catalysed by maleylacetate reductase: BBS798_2621.
* L-Formylkynurenine <=> Formylanthranilate. L-Formylkynurenine + H2O <=> Formylanthranilate + L-Alanine (R03936, EC 3.7.1.3). Catalysed by kynureninase: BBS798_0241.
* Formylanthranilate <=> Anthranilate. Formylanthranilate + H2O <=> Formate + Anthranilate (R00988, EC 3.5.1.9). Catalysed by arylformamidase: BBS798_4200; arylformamidase: BBS798_3091.
* Anthranilate <=> L-Kynurenine. L-Kynurenine + H2O <=> Anthranilate + L-Alanine (R00987, EC 3.7.1.3). Catalysed by kynureninase: BBS798_0241.
* 3-Hydroxyanthranilate <=> Cinnavalininate. 2 3-Hydroxyanthranilate + 4 Oxygen <=> Cinnavalininate + 2 Superoxide + 2 Hydrogen peroxide + 2 H+ (R02670, EC 1.11.1.6). Catalysed by catalase: katA.
* Nicotinate D-ribonucleotide <=> Nicotinate. Nicotinate D-ribonucleotide + Diphosphate + ADP + Orthophosphate <=> Nicotinate + 5-Phospho-alpha-D-ribose 1-diphosphate + ATP + H2O + H+ (R01724, EC 6.3.4.21). Catalysed by nicotinate phosphoribosyltransferase: pncB (BBS798_3560).
* Nicotinate <=> Nicotinamide. Nicotinamide + H2O <=> Nicotinate + Ammonia (R01268, EC 3.5.1.19). Catalysed by nicotinamidase/pyrazinamidase: BBS798_1860.
* Nicotinate D-ribonucleotide <=> Deamino-NAD+. Deamino-NAD+ + H2O <=> AMP + Nicotinate D-ribonucleotide (R03004, EC 3.6.1.22). Catalysed by NAD+ diphosphatase: nudC (BBS798_4078).
* Nicotinate D-ribonucleotide <=> Nicotinate D-ribonucleoside. Nicotinate D-ribonucleotide + H2O <=> Nicotinate D-ribonucleoside + Orthophosphate (R03346, EC 3.1.3.5). Catalysed by 5'-nucleotidase: BBS798_0429; 5'/3'-nucleotidase: surE.
* NAD+ <=> NADP+. ATP + NAD+ <=> ADP + NADP+ (R00104, EC 2.7.1.23). Catalysed by NAD+ kinase: ppnK (BBS798_3720).
* NAD+ <=> NADP+. NADPH + NAD+ + H+ <=> NADP+ + NADH + H+ (R13176, EC 7.1.1.1). Catalysed by proton-translocating NAD(P)+ transhydrogenase subunit alpha: pntAB (BBS798_1846), pntaA (BBS798_1847); proton-translocating NAD(P)+ transhydrogenase subunit beta: pntB (BBS798_1845).
* dGDP <=> dGTP. dGTP + Pyruvate <=> dGDP + Phosphoenolpyruvate (R01858, EC 2.7.1.40). Catalysed by pyruvate kinase: pykA.
* dGDP <=> dGMP. ATP + dGMP <=> ADP + dGDP (R02090, EC 2.7.4.8). Catalysed by guanylate kinase: gmk.
* dCDP <=> dCMP. ATP + dCMP <=> ADP + dCDP (R01665, EC 2.7.4.25). Catalysed by CMP/dCMP kinase: cmk.
* L-Alanine <=> D-Alanine (R00401, EC 5.1.1.1). Catalysed by alanine racemase: alr (BBS798_1603), dadX (BBS798_3103).
* (1R,6S)-1,6-Dihydroxycyclohexa-2,4-diene-1-carboxylate <=> Benzoate. Benzoate + NADPH + H+ + Oxygen <=> (1R,6S)-1,6-Dihydroxycyclohexa-2,4-diene-1-carboxylate + NADP+ (R05622, EC 1.14.12.10). Catalysed by benzoate/toluate 1,2-dioxygenase reductase component: BBS798_0705.
* 2,3-Dihydroxytoluene <=> 2-Hydroxy-6-keto-2,4-heptadienoate. 2,3-Dihydroxytoluene + Oxygen <=> 2-Hydroxy-6-keto-2,4-heptadienoate (R04089, EC 1.13.11.2). Catalysed by catechol 2,3-dioxygenase: BBS798_4547.
* Formate <=> CO2. Formate + NAD+ <=> H+ + CO2 + NADH (R00519, EC 1.17.1.9). Catalysed by formate dehydrogenase: BBS798_1364; formate dehydrogenase major subunit: fdsA (BBS798_1283), fdhA (BBS798_2020); formate dehydrogenase iron-sulfur subunit: fdsB (BBS798_1284), fdhB (BBS798_2021); formate dehydrogenase subunit delta: fdsD (BBS798_1281); formate dehydrogenase subunit gamma: fdsG (BBS798_1285), fdhC (BBS798_2023).
* 4-Guanidinobutanamide <=> 4-Guanidinobutanoate. 4-Guanidinobutanamide + H2O <=> 4-Guanidinobutanoate + Ammonia (R03180, EC 3.5.1.4). Catalysed by amidase: BBS798_0612, BBS798_2324, BBS798_3214, BBS798_3904, BBS798_4762.
* D-Arginine <=> 5-Guanidino-2-oxopentanoate. D-Arginine + 2-Oxo acid <=> 5-Guanidino-2-oxopentanoate + D-Amino acid (R02924, EC 2.6.1.21). Catalysed by D-alanine transaminase: BBS798_0166, BBS798_0328.
* Indole <=> L-Tryptophan. L-Serine + Indole <=> L-Tryptophan + H2O (R00674, EC 4.2.1.20). Catalysed by tryptophan synthase alpha chain: trpA; tryptophan synthase beta chain: trpB.
* Pyridoxal phosphate <=> Pyridoxamine phosphate. Pyridoxamine phosphate + H2O + Oxygen <=> Pyridoxal phosphate + Ammonia + Hydrogen peroxide (R00277, EC 1.4.3.5). Catalysed by pyridoxamine 5'-phosphate oxidase: pdxH.
* Pyridoxamine phosphate <=> Pyridoxamine. ATP + Pyridoxamine <=> ADP + Pyridoxamine phosphate (R02493, EC 2.7.1.35). Catalysed by pyridoxine kinase: pdxK.
* D-Gluconic acid <=> D-Glucono-1,5-lactone. D-Glucono-1,5-lactone + H2O <=> D-Gluconic acid (R01519, EC 3.1.1.17). Catalysed by gluconolactonase: BBS798_0700, BBS798_1018.
* Androstenedione <=> Androsta-1,4-diene-3,17-dione. Androstenedione + Acceptor <=> Androsta-1,4-diene-3,17-dione + Reduced acceptor (R09884, EC 1.3.99.4). Catalysed by 3-oxosteroid 1-dehydrogenase: BBS798_0941, BBS798_0944.
* dTTP <=> dTMP. dTTP + H2O <=> dTMP + Diphosphate (R11323, EC 3.6.1.-). Catalysed by nucleoside triphosphate pyrophosphatase: maf.
* Thymidine <=> dTMP. dTMP + H2O <=> Thymidine + Orthophosphate (R01569, EC 3.1.3.5). Catalysed by 5'-nucleotidase: BBS798_0429; 5'/3'-nucleotidase: surE.
* Toluene <=> 4-Cresol. Toluene + NADH + H+ + Oxygen <=> 4-Cresol + NAD+ + H2O (R05666, EC 1.14.13.236). Catalysed by toluene monooxygenase electron transfer component: BBS798_0515.
* 7,8-Diaminononanoate <=> 8-Amino-7-(carboxyamino)nonanoate. 7,8-Diaminononanoate + CO2 <=> 8-Amino-7-(carboxyamino)nonanoate (R12933, EC 6.3.3.3). Catalysed by dethiobiotin synthetase: BBS798_3167.
* 3-Hydroxypimeloyl-CoA <=> 3-Oxopimeloyl-CoA. 3-Hydroxypimeloyl-CoA + NAD+ <=> 3-Oxopimeloyl-CoA + NADH + H+ (R05305, EC 1.1.1.35). Catalysed by 3-hydroxyacyl-CoA dehydrogenase / enoyl-CoA hydratase / 3-hydroxybutyryl-CoA epimerase: BBS798_1695; 3-hydroxyacyl-CoA dehydrogenase: BBS798_1693, BBS798_4581.
* 3-Oxopimeloyl-CoA <=> Glutaryl-CoA. 3-Oxopimeloyl-CoA + CoA <=> Glutaryl-CoA + Acetyl-CoA (R05586, EC 2.3.1.16). Catalysed by acetyl-CoA acyltransferase: BBS798_1054, BBS798_1692, BBS798_4543.
* Biotin <=> Biotinyl-5'-AMP. ATP + Biotin <=> Diphosphate + Biotinyl-5'-AMP (R01074, EC 6.3.4.15). Catalysed by BirA family transcriptional regulator, biotin operon repressor / biotin---[acetyl-CoA-carboxylase] ligase: birA (BBS798_0159).
* Biotinyl-5'-AMP <=> Holo-[carboxylase]. Biotinyl-5'-AMP + Apo-[carboxylase] <=> AMP + Holo-[carboxylase] (R05145, EC 6.3.4.15). Catalysed by BirA family transcriptional regulator, biotin operon repressor / biotin---[acetyl-CoA-carboxylase] ligase: birA.
* (S)-Ureidoglycolate <=> Urea. (S)-Ureidoglycolate <=> Glyoxylate + Urea (R00776, EC 4.3.2.3). Catalysed by ureidoglycolate lyase: allA (BBS798_0674).
* Urea <=> HCO3-. Urea + 2 H2O <=> HCO3- + 2 Ammonia (R13420, EC 3.5.1.5). Catalysed by urease subunit alpha: ureC (BBS798_4100); urease subunit beta: ureB (BBS798_4101); urease subunit gamma: ureA (BBS798_4103).
* HCO3- <=> CO2. HCO3- + H+ <=> CO2 + H2O (R10092, EC 4.2.1.1). Catalysed by carbonic anhydrase: BBS798_0402, BBS798_1439.
* alpha-Maltose 1-phosphate <=> Amylose. alpha-Maltose 1-phosphate + Amylose(n) <=> Orthophosphate + Amylose(n+2) (R09994, EC 2.4.99.16). Catalysed by starch synthase (maltosyl-transferring): BBS798_2691.
* Starch <=> Dextrin. Starch <=> Dextrin + Maltose (R02112, EC 3.2.1.1). Catalysed by maltose alpha-D-glucosyltransferase / alpha-amylase: BBS798_2692.
* Maltodextrin <=> Maltose. Maltodextrin + H2O <=> Maltose (R11262, EC 3.2.1.1). Catalysed by maltose alpha-D-glucosyltransferase / alpha-amylase: BBS798_2692.
* Maltose <=> alpha,alpha-Trehalose (R01557, EC 5.4.99.16). Catalysed by maltose alpha-D-glucosyltransferase / alpha-amylase: BBS798_2692.
* Maltose <=> D-Glucose. Amylose + n D-Glucose <=> n Maltose (R05196, EC 2.4.1.25). Catalysed by 4-alpha-glucanotransferase: malQ.
* S-Adenosyl-L-homocysteine <=> S-Inosyl-L-homocysteine. S-Adenosyl-L-homocysteine + H2O <=> S-Inosyl-L-homocysteine + Ammonia (R00193, EC 3.5.4.28). Catalysed by 5-methylthioadenosine/S-adenosylhomocysteine deaminase: BBS798_0084.
* 4a-Hydroxytetrahydrobiopterin <=> Dihydrobiopterin. 4a-Hydroxytetrahydrobiopterin <=> Dihydrobiopterin + H2O (R04734, EC 4.2.1.96). Catalysed by 4a-hydroxytetrahydrobiopterin dehydratase: phhB (BBS798_3899).
* Tetrahydrobiopterin <=> 7,8-Dihydrobiopterin. Tetrahydrobiopterin + NADP+ <=> 7,8-Dihydrobiopterin + NADPH + H+ (R11765, EC 1.5.1.3). Catalysed by dihydrofolate reductase: folA.
* O-Acetyl-L-serine <=> S-Sulfo-L-cysteine. O-Acetyl-L-serine + Thiosulfate <=> S-Sulfo-L-cysteine + Acetate (R03132, EC 2.5.1.144). Catalysed by S-sulfo-L-cysteine synthase (O-acetyl-L-serine-dependent): cysM (BBS798_3292).
* (2R)-3-Sulfolactate <=> 3-Sulfopyruvate. (2R)-3-Sulfolactate + NADP+ <=> 3-Sulfopyruvate + NADPH + H+ (R07137, EC 1.1.1.338). Catalysed by (2R)-3-sulfolactate dehydrogenase (NADP+): BBS798_4332.
* Ectoine <=> 5-Hydroxyectoine. Ectoine + 2-Oxoglutarate + Oxygen <=> 5-Hydroxyectoine + Succinate + CO2 (R08050, EC 1.14.11.55). Catalysed by ectoine hydroxylase: BBS798_3049.
* Reduced FMN <=> FMN. Reduced FMN + NADP+ <=> FMN + NADPH + H+ (R05706, EC 1.5.1.38). Catalysed by FMN reductase: BBS798_0616.
* Reduced FMN <=> Prenylated FMNH2. Dimethylallyl phosphate + Reduced FMN <=> Prenylated FMNH2 + Orthophosphate (R11225, EC 2.5.1.129). Catalysed by flavin prenyltransferase: BBS798_0383.
* 2-Hydroxyhepta-2,4-dienedioate <=> 2,4-Dihydroxyhept-2-enedioate. 2-Hydroxyhepta-2,4-dienedioate + H2O <=> 2,4-Dihydroxyhept-2-enedioate (R06897, EC 4.2.1.-). Catalysed by 2-oxo-hept-3-ene-1,7-dioate hydratase: hpcG (BBS798_0717).
* 2-Oxohept-3-enedioate <=> 2,4-Dihydroxyhept-2-enedioate. 2-Oxohept-3-enedioate + H2O <=> 2,4-Dihydroxyhept-2-enedioate (R04132, EC 4.2.1.-). Catalysed by 2-oxo-hept-3-ene-1,7-dioate hydratase: hpcG.
* S-(Hydroxymethyl)glutathione <=> S-Formylglutathione. S-(Hydroxymethyl)glutathione + NAD+ <=> S-Formylglutathione + NADH + H+ (R06983, EC 1.1.1.284). Catalysed by S-(hydroxymethyl)glutathione dehydrogenase / alcohol dehydrogenase: adhI.
* S-Formylglutathione <=> Formate. S-Formylglutathione + H2O <=> Formate + Glutathione (R00527, EC 3.1.2.12). Catalysed by S-formylglutathione hydrolase: BBS798_4613.
* N-Methyl-L-glutamate <=> Formaldehyde. N-Methyl-L-glutamate + Acceptor + H2O <=> L-Glutamate + Formaldehyde + Reduced acceptor (R00609, EC 1.5.99.5). Catalysed by methylglutamate dehydrogenase subunit A: soxB (BBS798_3733); methylglutamate dehydrogenase subunit B: soxD (BBS798_3732); methylglutamate dehydrogenase subunit C: soxA (BBS798_3731); methylglutamate dehydrogenase subunit D: soxG (BBS798_3730).
* D-Galactaro-1,4-lactone <=> 5-Dehydro-4-deoxy-D-glucarate (R10847, EC 5.5.1.27). Catalysed by D-galactarolactone cycloisomerase: BBS798_2295, BBS798_4463.
* Molybdoenzyme molybdenum cofactor <=> Guanylyl molybdenum cofactor. Molybdoenzyme molybdenum cofactor + GTP <=> Guanylyl molybdenum cofactor + Diphosphate (R11581, EC 2.7.7.77). Catalysed by molybdenum cofactor guanylyltransferase: mobA (BBS798_2014).
* Molybdoenzyme molybdenum cofactor <=> Cytidylyl molybdenum cofactor. Molybdoenzyme molybdenum cofactor + CTP <=> Cytidylyl molybdenum cofactor + Diphosphate (R11582, EC 2.7.7.76). Catalysed by molybdenum cofactor cytidylyltransferase: BBS798_0265.
* Ureidoacrylate <=> Aminoacrylate. Ureidoacrylate + H2O <=> Aminoacrylate + Carbamate (R09980, EC 3.5.1.110). Catalysed by ureidoacrylate peracid hydrolase: BBS798_0694, BBS798_4142.
* 5-Oxoproline <=> L-Glutamate. ATP + 5-Oxoproline + 2 H2O <=> ADP + Orthophosphate + L-Glutamate (R00251, EC 3.5.2.9). Catalysed by 5-oxoprolinase (ATP-hydrolysing): oplaH (BBS798_2807); 5-oxoprolinase (ATP-hydrolysing) subunit A: BBS798_4256, BBS798_4502.
* Propanoate <=> Propanoyl-CoA. ATP + Propanoate + CoA <=> ADP + Orthophosphate + Propanoyl-CoA (R00920, EC 6.2.1.13). Catalysed by acetate---CoA ligase (ADP-forming) subunit beta: BBS798_0646; acetate---CoA ligase (ADP-forming): BBS798_1535, BBS798_1659, BBS798_4485, BBS798_4584.
* Propanoate <=> Propanoyl-CoA. ATP + Propanoate + CoA <=> AMP + Diphosphate + Propanoyl-CoA (R00925, EC 6.2.1.1, 6.2.1.17). Catalysed by acetyl-CoA synthetase: BBS798_0589, BBS798_1117, BBS798_3474, BBS798_3505; propionyl-CoA synthetase: prpE (BBS798_3508).
* Propanoate <=> Propanoyl phosphate. ATP + Propanoate <=> ADP + Propanoyl phosphate (R01353, EC 2.7.2.1). Catalysed by acetate kinase: ackA.
* myo-Inositol 4-phosphate <=> myo-Inositol. myo-Inositol 4-phosphate + H2O <=> myo-Inositol + Orthophosphate (R01186, EC 3.1.3.25). Catalysed by myo-inositol-1(or 4)-monophosphatase: suhB, BBS798_3952.
* 4-Aminobutyraldehyde <=> 4-Aminobutanoate. 4-Aminobutyraldehyde + NADP+ + H2O <=> 4-Aminobutanoate + NADPH + H+ (R01986, EC 1.2.1.3). Catalysed by aldehyde dehydrogenase (NAD+): BBS798_0625, BBS798_0722, BBS798_4743.
* 4-Aminobutyraldehyde <=> 4-Aminobutanoate. 4-Aminobutyraldehyde + NAD+ + H2O <=> 4-Aminobutanoate + NADH + H+ (R02549, EC 1.2.1.3). Catalysed by aldehyde dehydrogenase (NAD+): BBS798_0625, BBS798_0722, BBS798_4743.
* Carboxyspermidine <=> Spermidine. Carboxyspermidine <=> Spermidine + CO2 (R09081, EC 4.1.1.96). Catalysed by carboxynorspermidine decarboxylase: nspC.
* 5-Hydroxy-N-formylkynurenine <=> 5-Hydroxykynurenine. 5-Hydroxy-N-formylkynurenine + H2O <=> 5-Hydroxykynurenine + Formate (R04911, EC 3.5.1.9). Catalysed by arylformamidase: BBS798_4200; arylformamidase: BBS798_3091.
* 3,4-Dihydroxymandelaldehyde <=> 3,4-Dihydroxyphenylethyleneglycol. 3,4-Dihydroxyphenylethyleneglycol + NAD+ <=> 3,4-Dihydroxymandelaldehyde + NADH + H+ (R04880, EC 1.1.1.1). Catalysed by S-(hydroxymethyl)glutathione dehydrogenase / alcohol dehydrogenase: adhI.
* Creatinine <=> Creatine. Creatinine + H2O <=> Creatine (R01884, EC 3.5.2.10). Catalysed by creatinine amidohydrolase: BBS798_1492.
* N-Methylhydantoin <=> N-Carbamoylsarcosine. ATP + N-Methylhydantoin + 2 H2O <=> ADP + Orthophosphate + N-Carbamoylsarcosine (R03187, EC 3.5.2.14). Catalysed by N-methylhydantoinase A: hyuA (BBS798_0313), hyuA (BBS798_1457), BBS798_3402, hyuA (BBS798_3638); N-methylhydantoinase B: hyuB (BBS798_0314), hyuB (BBS798_1458), BBS798_3403, hyuB (BBS798_3639).
* L-Glutamate 5-semialdehyde <=> L-Glutamate. L-Glutamate 5-semialdehyde + NAD+ + H2O <=> L-Glutamate + NADH + H+ (R00245, EC 1.2.1.88). Catalysed by RHH-type transcriptional regulator, proline utilization regulon repressor / proline dehydrogenase / delta 1-pyrroline-5-carboxylate dehydrogenase: putA.
* Parapyruvate <=> Pyruvate. Parapyruvate <=> 2 Pyruvate (R00008, EC 4.1.3.17). Catalysed by 4-hydroxy-4-methyl-2-oxoglutarate aldolase: BBS798_1218, BBS798_4555.
* sn-Glycerol 3-phosphate <=> Glycerone phosphate. sn-Glycerol 3-phosphate + NAD+ <=> Glycerone phosphate + NADH + H+ (R00842, EC 1.1.1.94). Catalysed by glycerol-3-phosphate dehydrogenase (NAD(P)+): gpsA (BBS798_0289).
* sn-Glycerol 3-phosphate <=> Glycerone phosphate. sn-Glycerol 3-phosphate + NADP+ <=> Glycerone phosphate + NADPH + H+ (R00844, EC 1.1.1.94). Catalysed by glycerol-3-phosphate dehydrogenase (NAD(P)+): gpsA.
